Arachidonic acid metabolism in Kluyveromyces marxianus
Subsystem of The Consensus Genome-Scale Metabolic Model of Kluyveromyces marxianus (LabFisUFV/KmarxianusEthanol), a genome-scale metabolic model of Kluyveromyces marxianus. It holds 6 reactions and 4 genes.

- NADP(+) + prostaglandin F2alpha => H+ + NADPH + prostaglandin E2 in the cytoplasm. (5Z,13E)-(15S)-9alpha,11alpha,15-trihydroxyprosta-5,13-dienoate:NADP+ 9-oxidoreductase; (EC 1.1.1.184, 1.1.1.189), encoded by SOU1.
- NADP(+) + prostaglandin F2alpha => H+ + NADPH + prostaglandin E2 in the mitochondrion. (5Z,13E)-(15S)-9alpha,11alpha,15-trihydroxyprosta-5,13-dienoate:NADP+ 9-oxidoreductase; (EC 1.1.1.184, 1.1.1.189), encoded by SOU1.
- H2O + leukotriene A4 <=> leukotriene B4 in the cytoplasm. (7E,9E,11Z,14Z)-(5S,6S)-5,6-Epoxyicosa-7,9,11,14-tetraenoate hydrolase (EC 3.3.2.6), encoded by KLMA_80149.
- H2O + leukotriene A4 <=> leukotriene B4 in the mitochondrion. (7E,9E,11Z,14Z)-(5S,6S)-5,6-Epoxyicosa-7,9,11,14-tetraenoate hydrolase (EC 3.3.2.6), encoded by KLMA_80149.
- 15(S)-HPETE + 2 glutathione => (15S)-15-hydroxy-5,8,11-cis-13-trans-eicosatetraenoate + glutathione disulfide + H2O in the cytoplasm. Glutathione: 15-HPETE oxidoreductase (EC 1.11.1.9), encoded by GPX2 or HYR1.
- 5(S)-HPETE + 2 glutathione => 5(S)-HETE + glutathione disulfide + H2O in the cytoplasm. Glutathione: 5-HPETE oxidoreductase (EC 1.11.1.9), encoded by GPX2 or HYR1.